Exchange and demand reactions in an organism or community that the file does not name
Subsystem of iRH830_sap_KO_aspta.smbl (St659/SodalisFBAEvolution), a genome-scale metabolic model of an organism or community that the file does not name. It holds 133 reactions.

Boundary reactions, extracellular space, leaves the system: (R)-Propane-1,2-diol; 1,4-alpha-D-glucan; 2',3'-Cyclic AMP; 2',3'-Cyclic CMP; 2',3'-Cyclic GMP; 2',3'-Cyclic UMP; 2,3-diaminopropionate; 2-keto-4-methylthiobutyrate; 3,4-Dihydroxyphenylacetaldehyde; 3 AMP C10H12N5O7P; 3 CMP C9H12N3O8P; Guanosine 3 phosphate C10H12N5O8P; 3-hydroxycinnamic acid; 3-Hydroxypropanoate; 3-(3-hydroxy-phenyl)propionate; 3 UMP C9H11N2O9P; 5-Dehydro-D-gluconate; 5-Methylthio-D-ribose; N-Acetyl-D-galactosamine 1-phosphate; N-Acetyl-D-glucosamine 1-phosphate; N-Acetylmuramate; 4-Amino-4-deoxy-L-arabinose modified core oligosaccharide lipid A; O-Acetyl-L-serine; Silver; Agmatine; Beta-Alanine; D-Allose; N-Acetyl-D-glucosamine(anhydrous)N-Acetylmuramic acid; Aerobactin; Aerobactin minus Fe3; Chloramphenicol; Core oligosaccharide lipid A; Core oligosaccharide lipid A diphosphate; Coprogen unloaded (no Fe(III)); Coprogen; D-Carnitine; Cu+; Hydrogen cyanide; D-Cysteine; DAMP C10H12N5O6P; Decanoate (n-C10:0); DCMP C9H12N3O7P; DGMP C10H12N5O7P; Dihydroxyacetone; 4,5-dihydroxy-2,3-pentanedione; DIMP C10H12N4O7P; Doxorubicin; DUMP C9H11N2O8P; (enterobacterial common antigen)x4 core oligosaccharide lipid A; Phosphoethanolamine KDO(2)-lipid (A); Enterochelin; D-Fructose 6-phosphate; Fe(III)dicitrate; Ferric 2,3-dihydroxybenzoylserine; Fe(III)hydoxamate, unloaded; Fe(III)hydroxamate; Ferrichrome minus Fe(III); Fe-enterobactin; Ferroxamine minus Fe(3); Generic ferrioxamine-Fe-III; Fructoselysine; L-Fucose 1-phosphate; Fusidic acid; D-Glucose 1-phosphate; Sn-Glycero-3-phosphocholine; Sn-Glycero-3-phosphoethanolamine; Glycerophosphoglycerol; Sn-Glycero-3-phospho-1-inositol; Glycerophosphoserine; Beta D-Galactose; Alpha-D-Galactose 1-phosphate; L-Galactonate; D-Glucosamine 6-phosphate; GDP C10H12N5O11P2; D-Glucuronate 1-phosphate; D-Glyceraldehyde; (R)-Glycerate; Glycerol 2-phosphate; GMP C10H12N5O8P; Hepta-acylated core oligosaccharide lipid A (E. coli); Hepta-acylated KDO(2)-lipid (A); Hexadecenoate (n-C16:1); Hexanoate (n-C6:0); IMP C10H11N4O8P; KDO(2)-lipid IV(A); L-alanine-D-glutamate; L-alanine-D-glutamate-meso-2,6-diaminoheptanedioate; L-alanine-D-glutamate-meso-2,6-diaminoheptanedioate-D-alanine; L-alanine-L-glutamate; Cold adapted KDO(2)-lipid (A); KDO(2)-lipid (A); Lipoate; Maltopentaose; Maltotetraose; 2(alpha-D-Mannosyl)-D-glycerate; Minocycline; S-Methyl-L-methionine; Nicotinamide adenine dinucleotide; Nicotinamide; NMN C11H14N2O8P; Novobiocin; (O16 antigen)x4 core oligosaccharide lipid A; Superoxide anion; Octanoate (n-C8:0); Phenylacetaldehyde; L-Prolinylglycine; Psicoselysine; O-Phospho-L-serine; Pyridoxal 5'-phosphate; Quinate; Alpha-D-Ribose 5-phosphate; Rifampin; Selenite; Sulfur dioxide; D-tartrate; L-tartrate; Thiocyanate; L-Threonine O-3-phosphate; Tetradecenoate (n-C14:1); Tetracycline; Tungstate; Phosphotyrosine; UDP-N-acetyl-D-glucosamine; UDP-N-acetyl-D-galactosamine; UDPglucose; UDPgalactose; UDP-D-glucuronate; UMP C9H11N2O9P; Xanthosine 5'-phosphate; L-Xylulose.

Boundary reactions, extracellular space, both ways: L-Ascorbate; D-Glucose; Myo-Inositol hexakisphosphate.